# Biosynthesis of secondary metabolites - Listeria grayi (part 1 of 2)
KEGG pathway lgz01110
Organism: Listeria grayi (Prokaryotes > Bacteria > Bacilli > Listeria)
Projected from a reference pathway through KEGG orthologs, so not all of it need apply to this organism.
Class: Pathway map

Valine/isoleucine biosynthesis, pyruvate => valine / 2-oxobutanoate => isoleucine (module M00019, complete in this genome):
(1) Pyruvate <=> (S)-2-Acetolactate. (S)-2-Acetolactate + CO2 <=> 2 Pyruvate (R00226, EC 2.2.1.6). Catalysed by acetolactate synthase I/II/III large subunit: budB (NCTC10812_00824), ilvB (NCTC10812_00845); acetolactate synthase I/III small subunit: ilvH (NCTC10812_00844).
(2) (S)-2-Acetolactate <=> 3-Hydroxy-3-methyl-2-oxobutanoic acid (R05071, EC 1.1.1.86). Catalysed by ketol-acid reductoisomerase: ilvC (NCTC10812_00843).
(3) 3-Hydroxy-3-methyl-2-oxobutanoic acid <=> (R)-2,3-Dihydroxy-3-methylbutanoate. (R)-2,3-Dihydroxy-3-methylbutanoate + NADP+ <=> 3-Hydroxy-3-methyl-2-oxobutanoic acid + NADPH + H+ (R04440, EC 1.1.1.86). Catalysed by ketol-acid reductoisomerase: ilvC.
  Alternative to steps 2-3: (S)-2-Acetolactate => (R)-2,3-Dihydroxy-3-methylbutanoate. (R)-2,3-Dihydroxy-3-methylbutanoate + NADP+ <=> (S)-2-Acetolactate + NADPH + H+ (R04439, EC 1.1.1.86). Catalysed by ketol-acid reductoisomerase: ilvC.
(4) (R)-2,3-Dihydroxy-3-methylbutanoate <=> 3-Methyl-2-oxobutanoic acid. (R)-2,3-Dihydroxy-3-methylbutanoate <=> 3-Methyl-2-oxobutanoic acid + H2O (R04441, EC 4.2.1.9). Catalysed by dihydroxy-acid dehydratase: ilvD (NCTC10812_00846).
(5) 3-Methyl-2-oxobutanoic acid <=> L-Valine. L-Valine + 2-Oxoglutarate <=> 3-Methyl-2-oxobutanoic acid + L-Glutamate (R01214, EC 2.6.1.42). Catalysed by branched-chain amino acid aminotransferase: ilvE (NCTC10812_01903).
(6) New starting compound: 2-Oxobutanoate <=> (S)-2-Aceto-2-hydroxybutanoate. Pyruvate + 2-Oxobutanoate <=> (S)-2-Aceto-2-hydroxybutanoate + CO2 (R08648, EC 2.2.1.6). Catalysed by acetolactate synthase I/II/III large subunit: budB, ilvB; acetolactate synthase I/III small subunit: ilvH.
(7) (S)-2-Aceto-2-hydroxybutanoate <=> (R)-3-Hydroxy-3-methyl-2-oxopentanoate (R05069, EC 1.1.1.86). Catalysed by ketol-acid reductoisomerase: ilvC.
(8) (R)-3-Hydroxy-3-methyl-2-oxopentanoate <=> (R)-2,3-Dihydroxy-3-methylpentanoate. (R)-2,3-Dihydroxy-3-methylpentanoate + NADP+ <=> (R)-3-Hydroxy-3-methyl-2-oxopentanoate + NADPH + H+ (R05068, EC 1.1.1.86). Catalysed by ketol-acid reductoisomerase: ilvC.
(9) (R)-2,3-Dihydroxy-3-methylpentanoate <=> (S)-3-Methyl-2-oxopentanoic acid. (R)-2,3-Dihydroxy-3-methylpentanoate <=> (S)-3-Methyl-2-oxopentanoic acid + H2O (R05070, EC 4.2.1.9). Catalysed by dihydroxy-acid dehydratase: ilvD.
(10) (S)-3-Methyl-2-oxopentanoic acid <=> L-Isoleucine. L-Isoleucine + 2-Oxoglutarate <=> (S)-3-Methyl-2-oxopentanoic acid + L-Glutamate (R02199, EC 2.6.1.42). Catalysed by branched-chain amino acid aminotransferase: ilvE.

Histidine biosynthesis, PRPP => histidine (module M00026, complete in this genome):
(1) 5-Phospho-alpha-D-ribose 1-diphosphate <=> 1-(5-Phospho-D-ribosyl)-ATP. 1-(5-Phospho-D-ribosyl)-ATP + Diphosphate <=> ATP + 5-Phospho-alpha-D-ribose 1-diphosphate (R01071, EC 2.4.2.17). Catalysed by ATP phosphoribosyltransferase: hisG (NCTC10812_00673); ATP phosphoribosyltransferase regulatory subunit: hisZ (NCTC10812_00674).
(2) 1-(5-Phospho-D-ribosyl)-ATP <=> Phosphoribosyl-AMP. 1-(5-Phospho-D-ribosyl)-ATP + H2O <=> Phosphoribosyl-AMP + Diphosphate (R04035, EC 3.6.1.31). Catalysed by phosphoribosyl-ATP pyrophosphohydrolase: hisE (NCTC10812_00666).
(3) Phosphoribosyl-AMP <=> 5-(5-Phospho-D-ribosylaminoformimino)-1-(5-phosphoribosyl)-imidazole-4-carboxamide. Phosphoribosyl-AMP + H2O <=> 5-(5-Phospho-D-ribosylaminoformimino)-1-(5-phosphoribosyl)-imidazole-4-carboxamide (R04037, EC 3.5.4.19). Catalysed by phosphoribosyl-AMP cyclohydrolase: NCTC10812_00667.
(4) 5-(5-Phospho-D-ribosylaminoformimino)-1-(5-phosphoribosyl)-imidazole-4-carboxamide <=> N-(5'-Phospho-D-1'-ribulosylformimino)-5-amino-1-(5''-phospho-D-ribosyl)-4-imidazolecarboxamide (R04640, EC 5.3.1.16). Catalysed by phosphoribosylformimino-5-aminoimidazole carboxamide ribotide isomerase: hisA (NCTC10812_00669).
(5) N-(5'-Phospho-D-1'-ribulosylformimino)-5-amino-1-(5''-phospho-D-ribosyl)-4-imidazolecarboxamide <=> D-erythro-1-(Imidazol-4-yl)glycerol 3-phosphate. N-(5'-Phospho-D-1'-ribulosylformimino)-5-amino-1-(5''-phospho-D-ribosyl)-4-imidazolecarboxamide + L-Glutamine <=> D-erythro-1-(Imidazol-4-yl)glycerol 3-phosphate + 1-(5'-Phosphoribosyl)-5-amino-4-imidazolecarboxamide + L-Glutamate (R04558, EC 4.3.2.10). Catalysed by imidazole glycerol-phosphate synthase subunit HisF: hisF (NCTC10812_00668); imidazole glycerol-phosphate synthase subunit HisH: hisH1 (NCTC10812_00670).
(6) D-erythro-1-(Imidazol-4-yl)glycerol 3-phosphate <=> 3-(Imidazol-4-yl)-2-oxopropyl phosphate. D-erythro-1-(Imidazol-4-yl)glycerol 3-phosphate <=> 3-(Imidazol-4-yl)-2-oxopropyl phosphate + H2O (R03457, EC 4.2.1.19). Catalysed by imidazoleglycerol-phosphate dehydratase: hisB (NCTC10812_00671).
(7) 3-(Imidazol-4-yl)-2-oxopropyl phosphate <=> L-Histidinol phosphate. L-Histidinol phosphate + 2-Oxoglutarate <=> 3-(Imidazol-4-yl)-2-oxopropyl phosphate + L-Glutamate (R03243, EC 2.6.1.9). Catalysed by histidinol-phosphate aminotransferase: hisC (NCTC10812_00893).
(8) L-Histidinol phosphate <=> L-Histidinol. L-Histidinol phosphate + H2O <=> L-Histidinol + Orthophosphate (R03013, EC 3.1.3.15). Catalysed by histidinol-phosphatase (PHP family): hisK (NCTC10812_00677).
(9) L-Histidinol <=> L-Histidinal. L-Histidinol + NAD+ <=> L-Histidinal + NADH + H+ (R03012, EC 1.1.1.23). Catalysed by histidinol dehydrogenase: hisD (NCTC10812_00672).
(10) L-Histidinal <=> L-Histidine. L-Histidinal + H2O + NAD+ <=> L-Histidine + NADH + H+ (R01163, EC 1.1.1.23). Catalysed by histidinol dehydrogenase: hisD.

Riboflavin biosynthesis, plants and bacteria, GTP => riboflavin/FMN/FAD (module M00125, complete in this genome):
(1) GTP <=> 2,5-Diamino-6-(5-phospho-D-ribosylamino)pyrimidin-4(3H)-one. GTP + 4 H2O <=> Formate + 2,5-Diamino-6-(5-phospho-D-ribosylamino)pyrimidin-4(3H)-one + 2 Orthophosphate (R00425, EC 3.5.4.25). Catalysed by 3,4-dihydroxy 2-butanone 4-phosphate synthase / GTP cyclohydrolase II: ribBA (NCTC10812_01880).
(2) 2,5-Diamino-6-(5-phospho-D-ribosylamino)pyrimidin-4(3H)-one <=> 5-Amino-6-(5'-phosphoribosylamino)uracil. 2,5-Diamino-6-(5-phospho-D-ribosylamino)pyrimidin-4(3H)-one + H2O <=> 5-Amino-6-(5'-phosphoribosylamino)uracil + Ammonia (R03459, EC 3.5.4.26). Catalysed by diaminohydroxyphosphoribosylaminopyrimidine deaminase / 5-amino-6-(5-phosphoribosylamino)uracil reductase: ribD (NCTC10812_01882).
(3) 5-Amino-6-(5'-phosphoribosylamino)uracil <=> 5-Amino-6-(5'-phospho-D-ribitylamino)uracil. 5-Amino-6-(5'-phospho-D-ribitylamino)uracil + NADP+ <=> 5-Amino-6-(5'-phosphoribosylamino)uracil + NADPH + H+ (R03458, EC 1.1.1.193). Catalysed by diaminohydroxyphosphoribosylaminopyrimidine deaminase / 5-amino-6-(5-phosphoribosylamino)uracil reductase: ribD.
(4) 5-Amino-6-(5'-phospho-D-ribitylamino)uracil <=> 5-Amino-6-(1-D-ribitylamino)uracil. 5-Amino-6-(5'-phospho-D-ribitylamino)uracil + H2O <=> 5-Amino-6-(1-D-ribitylamino)uracil + Orthophosphate (R07280, EC 3.1.3.104). Catalysed by 5-amino-6-(5-phospho-D-ribitylamino)uracil phosphatase: yidA_3 (NCTC10812_02235).
(5) New starting compound: D-Ribulose 5-phosphate <=> L-3,4-Dihydroxybutan-2-one 4-phosphate. D-Ribulose 5-phosphate <=> L-3,4-Dihydroxybutan-2-one 4-phosphate + Formate (R07281, EC 4.1.99.12). Catalysed by 3,4-dihydroxy 2-butanone 4-phosphate synthase / GTP cyclohydrolase II: ribBA.
(6) 5-Amino-6-(1-D-ribitylamino)uracil + L-3,4-Dihydroxybutan-2-one 4-phosphate <=> 6,7-Dimethyl-8-(D-ribityl)lumazine. 5-Amino-6-(1-D-ribitylamino)uracil + L-3,4-Dihydroxybutan-2-one 4-phosphate <=> 6,7-Dimethyl-8-(D-ribityl)lumazine + 2 H2O + Orthophosphate (R04457, EC 2.5.1.78). Catalysed by 6,7-dimethyl-8-ribityllumazine synthase: ribH (NCTC10812_01879).
(7) 6,7-Dimethyl-8-(D-ribityl)lumazine <=> Riboflavin. 2 6,7-Dimethyl-8-(D-ribityl)lumazine <=> Riboflavin + 5-Amino-6-(1-D-ribitylamino)uracil (R00066, EC 2.5.1.9). Catalysed by riboflavin synthase: ribE (NCTC10812_01881).
(8) Riboflavin <=> FMN. ATP + Riboflavin <=> ADP + FMN (R00549, EC 2.7.1.26). Catalysed by riboflavin kinase / FMN adenylyltransferase: ribF_1 (NCTC10812_01270).
(9) FMN <=> FAD. ATP + FMN <=> Diphosphate + FAD (R00161, EC 2.7.7.2). Catalysed by riboflavin kinase / FMN adenylyltransferase: ribF_1.

Shikimate pathway, phosphoenolpyruvate + erythrose-4P => chorismate (module M00022, complete in this genome):
(1) Phosphoenolpyruvate + D-Erythrose 4-phosphate <=> 2-Dehydro-3-deoxy-D-arabino-heptonate 7-phosphate. Phosphoenolpyruvate + D-Erythrose 4-phosphate + H2O <=> 2-Dehydro-3-deoxy-D-arabino-heptonate 7-phosphate + Orthophosphate (R01826, EC 2.5.1.54). Catalysed by 3-deoxy-7-phosphoheptulonate synthase / chorismate mutase: aroA_2 (NCTC10812_01602).
(2) 2-Dehydro-3-deoxy-D-arabino-heptonate 7-phosphate <=> 3-Dehydroquinate. 2-Dehydro-3-deoxy-D-arabino-heptonate 7-phosphate <=> 3-Dehydroquinate + Orthophosphate (R03083, EC 4.2.3.4). Catalysed by 3-dehydroquinate synthase: aroB (NCTC10812_00891).
(3) 3-Dehydroquinate <=> 3-Dehydroshikimate. 3-Dehydroquinate <=> 3-Dehydroshikimate + H2O (R03084, EC 4.2.1.10). Catalysed by 3-dehydroquinate dehydratase I: aroD (NCTC10812_00647).
(4) 3-Dehydroshikimate <=> Shikimate. Shikimate + NADP+ <=> 3-Dehydroshikimate + NADPH + H+ (R02413, EC 1.1.1.25). Catalysed by shikimate dehydrogenase: aroE (NCTC10812_01442).
(5) Shikimate <=> Shikimate 3-phosphate. ATP + Shikimate <=> ADP + Shikimate 3-phosphate (R02412, EC 2.7.1.71). Catalysed by shikimate kinase: aroK (NCTC10812_01089).
(6) Shikimate 3-phosphate <=> 5-O-(1-Carboxyvinyl)-3-phosphoshikimate. Phosphoenolpyruvate + Shikimate 3-phosphate <=> Orthophosphate + 5-O-(1-Carboxyvinyl)-3-phosphoshikimate (R03460, EC 2.5.1.19). Catalysed by 3-phosphoshikimate 1-carboxyvinyltransferase: aroA_1 (NCTC10812_00895).
(7) 5-O-(1-Carboxyvinyl)-3-phosphoshikimate <=> Chorismate. 5-O-(1-Carboxyvinyl)-3-phosphoshikimate <=> Chorismate + Orthophosphate (R01714, EC 4.2.3.5). Catalysed by chorismate synthase: aroF (NCTC10812_00890).

Tryptophan biosynthesis, chorismate => tryptophan (module M00023, complete in this genome):
(1) Chorismate <=> Anthranilate. Chorismate + Ammonia <=> Anthranilate + Pyruvate + H2O (R00985, EC 4.1.3.27). Catalysed by anthranilate synthase component I: trpE (NCTC10812_01641); anthranilate synthase component II: trpG (NCTC10812_01640), pabA (NCTC10812_02749). Alternatively: Chorismate + L-Glutamine <=> Anthranilate + Pyruvate + L-Glutamate (R00986, EC 4.1.3.27). Catalysed by anthranilate synthase component I: trpE; anthranilate synthase component II: trpG, pabA.
(2) Anthranilate <=> N-(5-Phospho-D-ribosyl)anthranilate. N-(5-Phospho-D-ribosyl)anthranilate + Diphosphate <=> Anthranilate + 5-Phospho-alpha-D-ribose 1-diphosphate (R01073, EC 2.4.2.18). Catalysed by anthranilate phosphoribosyltransferase: trpD2 (NCTC10812_01639).
(3) N-(5-Phospho-D-ribosyl)anthranilate <=> 1-(2-Carboxyphenylamino)-1-deoxy-D-ribulose 5-phosphate (R03509, EC 5.3.1.24). Catalysed by phosphoribosylanthranilate isomerase: trpF (NCTC10812_01637).
(4) 1-(2-Carboxyphenylamino)-1-deoxy-D-ribulose 5-phosphate <=> Indoleglycerol phosphate. 1-(2-Carboxyphenylamino)-1-deoxy-D-ribulose 5-phosphate <=> Indoleglycerol phosphate + CO2 + H2O (R03508, EC 4.1.1.48). Catalysed by indole-3-glycerol phosphate synthase: trpC (NCTC10812_01638).
(5) Indoleglycerol phosphate <=> L-Tryptophan. L-Serine + Indoleglycerol phosphate <=> L-Tryptophan + D-Glyceraldehyde 3-phosphate + H2O (R02722, EC 4.2.1.20). Catalysed by tryptophan synthase alpha chain: trpA (NCTC10812_01635); tryptophan synthase beta chain: trpB (NCTC10812_01636).

Threonine biosynthesis, aspartate => homoserine => threonine (module M00018, complete in this genome):
(1) L-Aspartate <=> 4-Phospho-L-aspartate. ATP + L-Aspartate <=> ADP + 4-Phospho-L-aspartate (R00480, EC 2.7.2.4). Catalysed by aspartate kinase: lysC_1 (NCTC10812_01392), lysC_2 (NCTC10812_01750), thrA (NCTC10812_02344).
(2) 4-Phospho-L-aspartate <=> L-Aspartate 4-semialdehyde. L-Aspartate 4-semialdehyde + Orthophosphate + NADP+ <=> 4-Phospho-L-aspartate + NADPH + H+ (R02291, EC 1.2.1.11). Catalysed by aspartate-semialdehyde dehydrogenase: asd (NCTC10812_01393).
(3) L-Aspartate 4-semialdehyde <=> L-Homoserine. L-Homoserine + NAD+ <=> L-Aspartate 4-semialdehyde + NADH + H+ (R01773, EC 1.1.1.3). Catalysed by homoserine dehydrogenase: hom (NCTC10812_02543). Alternatively: L-Homoserine + NADP+ <=> L-Aspartate 4-semialdehyde + NADPH + H+ (R01775, EC 1.1.1.3). Catalysed by homoserine dehydrogenase: hom.
(4) L-Homoserine <=> O-Phospho-L-homoserine. ATP + L-Homoserine <=> ADP + O-Phospho-L-homoserine (R01771, EC 2.7.1.39). Catalysed by homoserine kinase: thrB (NCTC10812_02541).
(5) O-Phospho-L-homoserine <=> L-Threonine. O-Phospho-L-homoserine + H2O <=> L-Threonine + Orthophosphate (R01466, EC 4.2.3.1). Catalysed by threonine synthase: thrC (NCTC10812_02542).

Lycopene biosynthesis, geranylgeranyl-PP => lycopene (module M00097, complete in this genome):
(1) Geranylgeranyl diphosphate <=> Prephytoene diphosphate. 2 Geranylgeranyl diphosphate <=> Diphosphate + Prephytoene diphosphate (R02065, EC 2.5.1.32). Catalysed by 15-cis-phytoene synthase: crtM (NCTC10812_01593).
(2) Prephytoene diphosphate <=> 15-cis-Phytoene. Prephytoene diphosphate <=> Diphosphate + 15-cis-Phytoene (R04218, EC 2.5.1.32). Catalysed by 15-cis-phytoene synthase: crtM.
(3) 15-cis-Phytoene <=> 15,9'-dicis-Phytofluene. Reaction R09653. No gene is listed for this step.
(4) 15,9'-dicis-Phytofluene <=> 9,15,9'-tricis-zeta-Carotene. Reaction R09654. No gene is listed for this step.
(5) 9,15,9'-tricis-zeta-Carotene <=> 9,9'-dicis-zeta-Carotene. Reaction R09655. No gene is listed for this step.
(6) 9,9'-dicis-zeta-Carotene <=> 7,9,9'-tricis-Neurosporene. Reaction R09656. No gene is listed for this step.
(7) 7,9,9'-tricis-Neurosporene <=> 7,9,7',9'-tetracis-Lycopene. Reaction R09658. No gene is listed for this step.
(8) 7,9,7',9'-tetracis-Lycopene <=> Lycopene. Reaction R07512. No gene is listed for this step.
(9) From the product of step 2: 15-cis-Phytoene <=> all-trans-Phytofluene. 15-cis-Phytoene + Acceptor <=> all-trans-Phytofluene + Reduced acceptor (R09692, EC 1.3.99.28, 1.3.99.29, 1.3.99.31). Catalysed by phytoene desaturase: crtN (NCTC10812_01594).
(10) all-trans-Phytofluene <=> all-trans-zeta-Carotene. all-trans-Phytofluene + Acceptor <=> all-trans-zeta-Carotene + Reduced acceptor (R04787, EC 1.3.99.28, 1.3.99.29, 1.3.99.31). Catalysed by phytoene desaturase: crtN.
(11) all-trans-zeta-Carotene <=> all-trans-Neurosporene. all-trans-zeta-Carotene + Reduced acceptor + Oxygen <=> all-trans-Neurosporene + 2 H2O + Acceptor (R04798, EC 1.3.99.26, 1.3.99.28, 1.3.99.31). Catalysed by phytoene desaturase: crtN.
(12) all-trans-Neurosporene <=> Lycopene. all-trans-Neurosporene + Reduced acceptor + Oxygen <=> Lycopene + Acceptor + 2 H2O (R04800, EC 1.3.99.26, 1.3.99.31). Catalysed by phytoene desaturase: crtN.

Pantothenate biosynthesis, valine/L-aspartate => pantothenate (module M00119, complete in this genome):
(1) L-Valine <=> 3-Methyl-2-oxobutanoic acid. Reaction R01214 (ilvE), as in step 5 of module M00019.
(2) 3-Methyl-2-oxobutanoic acid <=> 2-Dehydropantoate. 5,10-Methylenetetrahydrofolate + 3-Methyl-2-oxobutanoic acid + H2O <=> Tetrahydrofolate + 2-Dehydropantoate (R01226, EC 2.1.2.11). Catalysed by 3-methyl-2-oxobutanoate hydroxymethyltransferase: panB (NCTC10812_00914).
(3) 2-Dehydropantoate <=> (R)-Pantoate. (R)-Pantoate + NADP+ <=> 2-Dehydropantoate + NADPH + H+ (R02472, EC 1.1.1.169). Catalysed by 2-dehydropantoate 2-reductase: panE (NCTC10812_00800).
(4) New starting compound: L-Aspartate <=> beta-Alanine. L-Aspartate <=> beta-Alanine + CO2 (R00489, EC 4.1.1.11, 4.1.1.15). Catalysed by aspartate 1-decarboxylase: panD (NCTC10812_00916); glutamate decarboxylase: gadB (NCTC10812_02406).
(5) (R)-Pantoate + beta-Alanine <=> Pantothenate. ATP + (R)-Pantoate + beta-Alanine <=> AMP + Diphosphate + Pantothenate (R02473, EC 6.3.2.1). Catalysed by pantoate--beta-alanine ligase: panC (NCTC10812_00915).

Leucine biosynthesis, 2-oxoisovalerate => 2-oxoisocaproate (module M00432, complete in this genome):
(1) 3-Methyl-2-oxobutanoic acid + Acetyl-CoA <=> alpha-Isopropylmalate. alpha-Isopropylmalate + CoA <=> Acetyl-CoA + 3-Methyl-2-oxobutanoic acid + H2O (R01213, EC 2.3.3.13). Catalysed by 2-isopropylmalate synthase: leuA (NCTC10812_00842).
(2) alpha-Isopropylmalate <=> (2R,3S)-3-Isopropylmalate. alpha-Isopropylmalate <=> 2-Isopropylmaleate + H2O (R03968, EC 4.2.1.33). Catalysed by 3-isopropylmalate/(R)-2-methylmalate dehydratase large subunit: leuC (NCTC10812_00840); 3-isopropylmalate/(R)-2-methylmalate dehydratase small subunit: leuD (NCTC10812_00839). Then: (2R,3S)-3-Isopropylmalate <=> 2-Isopropylmaleate + H2O (R04001, EC 4.2.1.33). Catalysed by 3-isopropylmalate/(R)-2-methylmalate dehydratase large subunit: leuC; 3-isopropylmalate/(R)-2-methylmalate dehydratase small subunit: leuD.
(3) (2R,3S)-3-Isopropylmalate => 4-Methyl-2-oxopentanoate. (2R,3S)-3-Isopropylmalate + NAD+ <=> (2S)-2-Isopropyl-3-oxosuccinate + NADH + H+ (R04426, EC 1.1.1.85). Catalysed by 3-isopropylmalate dehydrogenase: leuB (NCTC10812_00841). Then: 4-Methyl-2-oxopentanoate + CO2 <=> (2S)-2-Isopropyl-3-oxosuccinate (R01652). Non-enzymatic.

C10-C20 isoprenoid biosynthesis, bacteria (module M00364, complete in this genome):
(1) Dimethylallyl diphosphate + Isopentenyl diphosphate <=> Geranyl diphosphate. Dimethylallyl diphosphate + Isopentenyl diphosphate <=> Diphosphate + Geranyl diphosphate (R01658, EC 2.5.1.1). Catalysed by geranylgeranyl diphosphate synthase, type II: NCTC10812_01303.
(2) Geranyl diphosphate + Isopentenyl diphosphate <=> trans,trans-Farnesyl diphosphate. Geranyl diphosphate + Isopentenyl diphosphate <=> Diphosphate + trans,trans-Farnesyl diphosphate (R02003, EC 2.5.1.10). Catalysed by geranylgeranyl diphosphate synthase, type II: NCTC10812_01303.
(3) trans,trans-Farnesyl diphosphate + Isopentenyl diphosphate <=> Geranylgeranyl diphosphate. trans,trans-Farnesyl diphosphate + Isopentenyl diphosphate <=> Diphosphate + Geranylgeranyl diphosphate (R02061, EC 2.5.1.29). Catalysed by geranylgeranyl diphosphate synthase, type II: NCTC10812_01303.

Cysteine biosynthesis, serine => cysteine (module M00021, complete in this genome):
(1) L-Serine <=> O-Acetyl-L-serine. L-Serine + Acetyl-CoA <=> O-Acetyl-L-serine + CoA (R00586, EC 2.3.1.30). Catalysed by serine O-acetyltransferase: cysE (NCTC10812_00251).
(2) O-Acetyl-L-serine + Hydrogen sulfide <=> L-Cysteine. O-Acetyl-L-serine + Hydrogen sulfide <=> L-Cysteine + Acetate (R00897, EC 2.5.1.47). Catalysed by cysteine synthase: cysK (NCTC10812_00214), mccA (NCTC10812_01714).

Heme biosynthesis, plants and bacteria, glutamate => heme (module M00121, partly present):
(1) L-Glutamate <=> L-Glutamyl-tRNA(Glu). Reaction R05578. No gene is listed for this step.
(2) L-Glutamyl-tRNA(Glu) <=> (S)-4-Amino-5-oxopentanoate. L-Glutamyl-tRNA(Glu) + NADPH + H+ <=> (S)-4-Amino-5-oxopentanoate + tRNA(Glu) + NADP+ (R04109, EC 1.2.1.70). Catalysed by glutamyl-tRNA reductase: hemA (NCTC10812_01546).
(3) (S)-4-Amino-5-oxopentanoate <=> 5-Aminolevulinate. 5-Aminolevulinate <=> (S)-4-Amino-5-oxopentanoate (R02272, EC 5.4.3.8). Catalysed by glutamate-1-semialdehyde 2,1-aminomutase: hemL1 (NCTC10812_01166), hemL (NCTC10812_01542).
(4) 5-Aminolevulinate <=> Porphobilinogen. 2 5-Aminolevulinate <=> Porphobilinogen + 2 H2O (R00036, EC 4.2.1.24). Catalysed by porphobilinogen synthase: hemB (NCTC10812_01543).
(5) Porphobilinogen <=> Hydroxymethylbilane. 4 Porphobilinogen + H2O <=> Hydroxymethylbilane + 4 Ammonia (R00084, EC 2.5.1.61). Catalysed by hydroxymethylbilane synthase: hemC (NCTC10812_01545).
(6) Hydroxymethylbilane <=> Uroporphyrinogen III. Hydroxymethylbilane <=> Uroporphyrinogen III + H2O (R03165, EC 4.2.1.75). Catalysed by uroporphyrinogen-III synthase: NCTC10812_01544.
(7) Uroporphyrinogen III <=> Coproporphyrinogen III. Uroporphyrinogen III <=> Coproporphyrinogen III + 4 CO2 (R03197, EC 4.1.1.37). Catalysed by uroporphyrinogen decarboxylase: hemE (NCTC10812_02194).
(8) Coproporphyrinogen III <=> Protoporphyrinogen IX. Coproporphyrinogen III + 2 S-Adenosyl-L-methionine <=> Protoporphyrinogen IX + 2 CO2 + 2 L-Methionine + 2 5'-Deoxyadenosine (R06895, EC 1.3.98.3). Catalysed by oxygen-independent coproporphyrinogen III oxidase: hemN (NCTC10812_01430).
(9) Protoporphyrinogen IX <=> Protoporphyrin. Protoporphyrinogen IX + 3 Oxygen <=> Protoporphyrin + 3 Hydrogen peroxide (R03222, EC 1.3.3.4). Catalysed by protoporphyrinogen/coproporphyrinogen III oxidase: hemY (NCTC10812_01985).
(10) Protoporphyrin <=> Heme. Protoporphyrin + Fe2+ <=> Heme + 2 H+ (R00310, EC 4.98.1.1). Catalysed by protoporphyrin/coproporphyrin ferrochelatase: hemH (NCTC10812_02193).

Menaquinone biosynthesis, chorismate (+ polyprenyl-PP) => menaquinol (module M00116, partly present):
(1) Chorismate <=> Isochorismate (R01717, EC 5.4.4.2). Catalysed by menaquinone-specific isochorismate synthase: dhbC (NCTC10812_01200).
(2) Isochorismate <=> 2-Succinyl-5-enolpyruvyl-6-hydroxy-3-cyclohexene-1-carboxylate. Isochorismate + 2-Oxoglutarate <=> 2-Succinyl-5-enolpyruvyl-6-hydroxy-3-cyclohexene-1-carboxylate + CO2 (R08165, EC 2.2.1.9). Catalysed by 2-succinyl-5-enolpyruvyl-6-hydroxy-3-cyclohexene-1-carboxylate synthase: menD (NCTC10812_01201).
(3) 2-Succinyl-5-enolpyruvyl-6-hydroxy-3-cyclohexene-1-carboxylate <=> (1R,6R)-6-Hydroxy-2-succinylcyclohexa-2,4-diene-1-carboxylate. Reaction R08166. No gene is listed for this step.
(4) (1R,6R)-6-Hydroxy-2-succinylcyclohexa-2,4-diene-1-carboxylate <=> 2-Succinylbenzoate. 2-Succinylbenzoate + H2O <=> (1R,6R)-6-Hydroxy-2-succinylcyclohexa-2,4-diene-1-carboxylate (R04031, EC 4.2.1.113). Catalysed by o-succinylbenzoate synthase: menC (NCTC10812_02515).
(5) 2-Succinylbenzoate <=> 2-Succinylbenzoyl-CoA. ATP + 2-Succinylbenzoate + CoA <=> AMP + Diphosphate + 2-Succinylbenzoyl-CoA (R04030, EC 6.2.1.26). Catalysed by o-succinylbenzoate---CoA ligase: menE (NCTC10812_01204).
(6) 2-Succinylbenzoyl-CoA <=> 1,4-Dihydroxy-2-naphthoyl-CoA. 2-Succinylbenzoyl-CoA <=> 1,4-Dihydroxy-2-naphthoyl-CoA + H2O (R07263, EC 4.1.3.36). Catalysed by naphthoate synthase: menB (NCTC10812_01203).
(7) 1,4-Dihydroxy-2-naphthoyl-CoA <=> 1,4-Dihydroxy-2-naphthoate. 1,4-Dihydroxy-2-naphthoyl-CoA + H2O <=> 1,4-Dihydroxy-2-naphthoate + CoA (R07262, EC 3.1.2.28). Catalysed by 1,4-dihydroxy-2-naphthoyl-CoA hydrolase: NCTC10812_02355.
(8) 1,4-Dihydroxy-2-naphthoate + all-trans-Polyprenyl diphosphate <=> Demethylmenaquinol. all-trans-Polyprenyl diphosphate + 1,4-Dihydroxy-2-naphthoate <=> Demethylmenaquinol + Diphosphate + CO2 (R10757, EC 2.5.1.74). Catalysed by 1,4-dihydroxy-2-naphthoate polyprenyltransferase: menA (NCTC10812_01199).
(9) Demethylmenaquinol <=> Menaquinol. Demethylmenaquinol + S-Adenosyl-L-methionine <=> Menaquinol + S-Adenosyl-L-homocysteine (R09736, EC 2.1.1.163). Catalysed by demethylmenaquinone methyltransferase / 2-methoxy-6-polyprenyl-1,4-benzoquinol methylase: ubiE_1 (NCTC10812_00887).

Lysine biosynthesis, DAP aminotransferase pathway, aspartate => lysine (module M00527, partly present):
(1) L-Aspartate <=> 4-Phospho-L-aspartate. Reaction R00480 (lysC_1, lysC_2, thrA), as in step 1 of module M00018.
(2) 4-Phospho-L-aspartate <=> L-Aspartate 4-semialdehyde. Reaction R02291 (asd), as in step 2 of module M00018.
(3) L-Aspartate 4-semialdehyde <=> (2S,4S)-4-Hydroxy-2,3,4,5-tetrahydrodipicolinate. L-Aspartate 4-semialdehyde + Pyruvate <=> (2S,4S)-4-Hydroxy-2,3,4,5-tetrahydrodipicolinate + H2O (R10147, EC 4.3.3.7). Catalysed by 4-hydroxy-tetrahydrodipicolinate synthase: dapA_1 (NCTC10812_01059), dapA_2 (NCTC10812_01391).
(4) (2S,4S)-4-Hydroxy-2,3,4,5-tetrahydrodipicolinate <=> 2,3,4,5-Tetrahydrodipicolinate. 2,3,4,5-Tetrahydrodipicolinate + NAD+ + H2O <=> (2S,4S)-4-Hydroxy-2,3,4,5-tetrahydrodipicolinate + NADH + H+ (R04198, EC 1.17.1.8). Catalysed by 4-hydroxy-tetrahydrodipicolinate reductase: dapB (NCTC10812_00905). Alternatively: 2,3,4,5-Tetrahydrodipicolinate + NADP+ + H2O <=> (2S,4S)-4-Hydroxy-2,3,4,5-tetrahydrodipicolinate + NADPH + H+ (R04199, EC 1.17.1.8). Catalysed by 4-hydroxy-tetrahydrodipicolinate reductase: dapB.
(5) 2,3,4,5-Tetrahydrodipicolinate <=> LL-2,6-Diaminoheptanedioate. Reaction R07613. No gene is listed for this step.
(6) LL-2,6-Diaminoheptanedioate <=> meso-2,6-Diaminoheptanedioate (R02735, EC 5.1.1.7). Catalysed by diaminopimelate epimerase: dapF (NCTC10812_00821).
(7) meso-2,6-Diaminoheptanedioate <=> L-Lysine. meso-2,6-Diaminoheptanedioate <=> L-Lysine + CO2 (R00451, EC 4.1.1.20). Catalysed by diaminopimelate decarboxylase: lysA (NCTC10812_00866).

Siroheme biosynthesis, glutamyl-tRNA => siroheme (module M00846, partly present):
(1) L-Glutamyl-tRNA(Glu) <=> (S)-4-Amino-5-oxopentanoate. Reaction R04109 (hemA), as in step 2 of module M00121.
(2) (S)-4-Amino-5-oxopentanoate <=> 5-Aminolevulinate. Reaction R02272 (hemL1, hemL), as in step 3 of module M00121.
(3) 5-Aminolevulinate <=> Porphobilinogen. Reaction R00036 (hemB), as in step 4 of module M00121.
(4) Porphobilinogen <=> Hydroxymethylbilane. Reaction R00084 (hemC), as in step 5 of module M00121.
(5) Hydroxymethylbilane <=> Uroporphyrinogen III. Reaction R03165 (NCTC10812_01544), as in step 6 of module M00121.
(6) Uroporphyrinogen III <=> Precorrin 2. 2 S-Adenosyl-L-methionine + Uroporphyrinogen III <=> 2 S-Adenosyl-L-homocysteine + Precorrin 2 (R03194, EC 2.1.1.107). Catalysed by uroporphyrin-III C-methyltransferase: cysG (NCTC10812_00742).
(7) Precorrin 2 <=> Sirohydrochlorin. Precorrin 2 + NAD+ <=> Sirohydrochlorin + NADH + H+ (R03947, EC 1.3.1.76). Catalysed by precorrin-2 dehydrogenase: sirC (NCTC10812_00739).
(8) Sirohydrochlorin <=> Siroheme. Reaction R02864. No gene is listed for this step.

C5 isoprenoid biosynthesis, non-mevalonate pathway (module M00096, partly present):
(1) D-Glyceraldehyde 3-phosphate + Pyruvate <=> 1-Deoxy-D-xylulose 5-phosphate. Pyruvate + D-Glyceraldehyde 3-phosphate <=> 1-Deoxy-D-xylulose 5-phosphate + CO2 (R05636, EC 2.2.1.7). Catalysed by 1-deoxy-D-xylulose-5-phosphate synthase: dxs_1 (NCTC10812_01305).
(2) 1-Deoxy-D-xylulose 5-phosphate <=> 2-C-Methyl-D-erythritol 4-phosphate. 2-C-Methyl-D-erythritol 4-phosphate + NADP+ <=> 1-Deoxy-D-xylulose 5-phosphate + NADPH + H+ (R05688, EC 1.1.1.267). Catalysed by 1-deoxy-D-xylulose-5-phosphate reductoisomerase: dxr (NCTC10812_01257).
(3) 2-C-Methyl-D-erythritol 4-phosphate <=> 4-(Cytidine 5'-diphospho)-2-C-methyl-D-erythritol. 2-C-Methyl-D-erythritol 4-phosphate + CTP <=> 4-(Cytidine 5'-diphospho)-2-C-methyl-D-erythritol + Diphosphate (R05633, EC 2.7.7.60). Catalysed by 2-C-methyl-D-erythritol 4-phosphate cytidylyltransferase: ispD (NCTC10812_00244).
(4) 4-(Cytidine 5'-diphospho)-2-C-methyl-D-erythritol <=> 2-Phospho-4-(cytidine 5'-diphospho)-2-C-methyl-D-erythritol. 4-(Cytidine 5'-diphospho)-2-C-methyl-D-erythritol + ATP <=> 2-Phospho-4-(cytidine 5'-diphospho)-2-C-methyl-D-erythritol + ADP (R05634, EC 2.7.1.148). Catalysed by 4-diphosphocytidyl-2-C-methyl-D-erythritol kinase: ispE (NCTC10812_00155).
(5) 2-Phospho-4-(cytidine 5'-diphospho)-2-C-methyl-D-erythritol <=> 2-C-Methyl-D-erythritol 2,4-cyclodiphosphate. 2-Phospho-4-(cytidine 5'-diphospho)-2-C-methyl-D-erythritol <=> 2-C-Methyl-D-erythritol 2,4-cyclodiphosphate + CMP (R05637, EC 4.6.1.12). Catalysed by 2-C-methyl-D-erythritol 2,4-cyclodiphosphate synthase: ispF (NCTC10812_00245).
(6) 2-C-Methyl-D-erythritol 2,4-cyclodiphosphate <=> 1-Hydroxy-2-methyl-2-butenyl 4-diphosphate. Reaction R08689 or R10859. No gene is listed for this step.
(7) 1-Hydroxy-2-methyl-2-butenyl 4-diphosphate <=> Isopentenyl diphosphate. Reaction R05884. No gene is listed for this step.
(8) Isopentenyl diphosphate <=> Dimethylallyl diphosphate (R01123, EC 5.3.3.2). Catalysed by isopentenyl-diphosphate Delta-isomerase: fni (NCTC10812_01324).

C5 isoprenoid biosynthesis, mevalonate pathway (module M00095, partly present):
(1) Acetyl-CoA <=> Acetoacetyl-CoA. Reaction R00238. No gene is listed for this step.
(2) Acetoacetyl-CoA + Acetyl-CoA <=> (S)-3-Hydroxy-3-methylglutaryl-CoA. (S)-3-Hydroxy-3-methylglutaryl-CoA + CoA <=> Acetyl-CoA + H2O + Acetoacetyl-CoA (R01978, EC 2.3.3.10). Catalysed by hydroxymethylglutaryl-CoA synthase: pksG (NCTC10812_01116).
(3) (S)-3-Hydroxy-3-methylglutaryl-CoA <=> (R)-Mevalonate. Reaction R02082. No gene is listed for this step.
(4) (R)-Mevalonate <=> (R)-5-Phosphomevalonate. ATP + (R)-Mevalonate <=> ADP + (R)-5-Phosphomevalonate (R02245, EC 2.7.1.36). Catalysed by mevalonate kinase: NCTC10812_00013.
(5) (R)-5-Phosphomevalonate <=> (R)-5-Diphosphomevalonate. ATP + (R)-5-Phosphomevalonate <=> ADP + (R)-5-Diphosphomevalonate (R03245, EC 2.7.4.2). Catalysed by phosphomevalonate kinase: NCTC10812_00015.
(6) (R)-5-Diphosphomevalonate <=> Isopentenyl diphosphate. ATP + (R)-5-Diphosphomevalonate <=> ADP + Orthophosphate + Isopentenyl diphosphate + CO2 (R01121, EC 4.1.1.33). Catalysed by diphosphomevalonate decarboxylase: NCTC10812_00014.
(7) Isopentenyl diphosphate <=> Dimethylallyl diphosphate. Reaction R01123 (fni), as in step 8 of module M00096.

Ornithine-ammonia cycle (module M00978, partly present):
(1) Ammonia <=> L-Glutamine. ATP + L-Glutamate + Ammonia <=> ADP + Orthophosphate + L-Glutamine (R00253, EC 6.3.1.2). Catalysed by glutamine synthetase: glnA (NCTC10812_01666).
(2) L-Glutamine <=> Carbamoyl phosphate. 2 ATP + L-Glutamine + HCO3- + H2O <=> 2 ADP + Orthophosphate + L-Glutamate + Carbamoyl phosphate (R00575, EC 6.3.5.5). Catalysed by carbamoyl-phosphate synthase large subunit: carB (NCTC10812_00984); carbamoyl-phosphate synthase small subunit: carA (NCTC10812_00983).
(3) Carbamoyl phosphate <=> L-Citrulline. Carbamoyl phosphate + L-Ornithine <=> Orthophosphate + L-Citrulline (R01398, EC 2.1.3.3). Catalysed by ornithine carbamoyltransferase: argF (NCTC10812_01581).
(4) L-Citrulline <=> N-(L-Arginino)succinate. ATP + L-Citrulline + L-Aspartate <=> AMP + Diphosphate + N-(L-Arginino)succinate (R01954, EC 6.3.4.5). Catalysed by argininosuccinate synthase: argG (NCTC10812_00754).
(5) N-(L-Arginino)succinate <=> L-Arginine. N-(L-Arginino)succinate <=> Fumarate + L-Arginine (R01086, EC 4.3.2.1). Catalysed by argininosuccinate lyase: argH (NCTC10812_00753).
(6) L-Arginine <=> CO2 + Ammonia. Reaction R13308. No gene is listed for this step.

Phenylalanine biosynthesis, chorismate => phenylpyruvate => phenylalanine (module M00024, partly present):
(1) Chorismate <=> Prephenate (R01715, EC 5.4.99.5). Catalysed by chorismate mutase: aroH (NCTC10812_00892); 3-deoxy-7-phosphoheptulonate synthase / chorismate mutase: aroA_2.
(2) Prephenate <=> Phenylpyruvate. Prephenate <=> Phenylpyruvate + H2O + CO2 (R01373, EC 4.2.1.51). Catalysed by prephenate dehydratase: pheA (NCTC10812_01522).
(3) Phenylpyruvate <=> L-Phenylalanine. L-Phenylalanine + 2-Oxoglutarate <=> Phenylpyruvate + L-Glutamate (R00694, EC 2.6.1.1, 2.6.1.9). Catalysed by aspartate aminotransferase: NCTC10812_00919; histidinol-phosphate aminotransferase: hisC.

Further reactions:
  (S)-3-Hydroxy-3-methylglutaryl-CoA <=> (R)-Mevalonate. (R)-Mevalonate + CoA + 2 NAD+ <=> (S)-3-Hydroxy-3-methylglutaryl-CoA + 2 NADH + 2 H+ (R02081, EC 1.1.1.88). Catalysed by hydroxymethylglutaryl-CoA reductase: NCTC10812_01117.
  Hydrogen peroxide <=> Oxygen. 2 Hydrogen peroxide <=> Oxygen + 2 H2O (R00009, EC 1.11.1.6). Catalysed by catalase: katA (NCTC10812_02768).
  Glycine <=> L-Serine. 5,10-Methylenetetrahydrofolate + Glycine + H2O <=> Tetrahydrofolate + L-Serine (R00945, EC 2.1.2.1). Catalysed by glycine hydroxymethyltransferase: glyA (NCTC10812_02533).
  Glycine <=> Ammonia. Glycine + Tetrahydrofolate + NAD+ <=> 5,10-Methylenetetrahydrofolate + Ammonia + CO2 + NADH + H+ (R01221, EC 1.4.1.27). Catalysed by glycine cleavage system P protein (glycine dehydrogenase) subunit 1: gcvPA (NCTC10812_01289); glycine cleavage system P protein (glycine dehydrogenase) subunit 2: gcvPB (NCTC10812_01290); dihydrolipoyl dehydrogenase: lpd (NCTC10812_01309), pdhD (NCTC10812_01831); glycine cleavage system T protein (aminomethyltransferase): gcvT (NCTC10812_01288); glycine cleavage system H protein: gcvH (NCTC10812_02399).
  2-Methoxy-6-all-trans-polyprenyl-1,4-benzoquinol <=> 5-Methoxy-2-methyl-3-(all-trans-polyprenyl)benzene-1,4-diol. S-Adenosyl-L-methionine + 2-Methoxy-6-all-trans-polyprenyl-1,4-benzoquinol <=> S-Adenosyl-L-homocysteine + 5-Methoxy-2-methyl-3-(all-trans-polyprenyl)benzene-1,4-diol (R09737, EC 2.1.1.201). Catalysed by demethylmenaquinone methyltransferase / 2-methoxy-6-polyprenyl-1,4-benzoquinol methylase: ubiE_1.
  D-Fructose 6-phosphate <=> D-Mannose 6-phosphate. D-Mannose 6-phosphate <=> D-Fructose 6-phosphate (R00772, EC 5.3.1.8). Catalysed by mannose-6-phosphate isomerase: gmuF (NCTC10812_02026).
  Anthraniloyl-CoA <=> 2-Methylquinolin-4-ol. Anthraniloyl-CoA + 2 Malonyl-CoA <=> 2-Methylquinolin-4-ol + 3 CO2 + 3 CoA (R12049, EC 2.3.1.-). Catalysed by acyl carrier protein: acpA (NCTC10812_01023), acpM (NCTC10812_01129).
  Indoleglycerol phosphate <=> Indole. Indoleglycerol phosphate <=> Indole + D-Glyceraldehyde 3-phosphate (R02340, EC 4.2.1.20). Catalysed by tryptophan synthase alpha chain: trpA; tryptophan synthase beta chain: trpB.
  L-Methionine <=> S-Adenosyl-L-methionine. Orthophosphate + Diphosphate + S-Adenosyl-L-methionine <=> ATP + L-Methionine + H2O (R00177, EC 2.5.1.6). Catalysed by S-adenosylmethionine synthetase: metK (NCTC10812_01213).
  Acetyl-CoA + Oxaloacetate <=> Citrate. Citrate + CoA <=> Acetyl-CoA + H2O + Oxaloacetate (R00351, EC 2.3.3.1, 2.3.3.5). Catalysed by citrate synthase: citZ (NCTC10812_01557).
  Citrate <=> cis-Aconitate. Citrate <=> cis-Aconitate + H2O (R01325, EC 4.2.1.3). Catalysed by aconitate hydratase: citB (NCTC10812_01648).
  cis-Aconitate <=> Isocitrate. Isocitrate <=> cis-Aconitate + H2O (R01900, EC 4.2.1.3). Catalysed by aconitate hydratase: citB.
  Fe-coproporphyrin III <=> Heme. Fe-coproporphyrin III + 2 Hydrogen peroxide <=> Heme + 2 CO2 + 4 H2O (R11522, EC 1.3.98.5). Catalysed by hydrogen peroxide-dependent heme synthase: NCTC10812_02027.
  L-Arogenate <=> L-Phenylalanine. L-Arogenate <=> L-Phenylalanine + H2O + CO2 (R00691, EC 4.2.1.51). Catalysed by prephenate dehydratase: pheA.
  L-Glutamate + L-Cysteine => gamma-L-Glutamyl-L-cysteine. ATP + L-Glutamate + L-Cysteine <=> ADP + Orthophosphate + gamma-L-Glutamyl-L-cysteine (R00894, EC 6.3.2.2). Catalysed by glutamate---cysteine ligase: gshAB (NCTC10812_02766).
